One subsystem of Model Exported from COBRA Toolbox (emilpaulitz/PCM), a genome-scale metabolic model of an organism or community that the file does not name: 4 reactions and 2 genes.

- alpha-Ketoglutarate, 2-Oxoglutarate + Aspartate → Glutamate + Oxaloacetate in the chloroplast. L-Aspartate:2-oxoglutarate aminotransferase (EC 2.6.1.1), encoded by ATN13_2G22030.
- Glutamate + Oxaloacetate → alpha-Ketoglutarate, 2-Oxoglutarate + Aspartate in the chloroplast. L-Aspartate:2-oxoglutarate aminotransferase (reversible) (EC 2.6.1.1), encoded by ATN13_2G22030.
- alpha-Ketoglutarate, 2-Oxoglutarate + Aspartate → Glutamate + Oxaloacetate in the chloroplast. L-Aspartate:2-oxoglutarate aminotransferase (EC 2.6.1.1), encoded by ATN13_4G39090.
- Glutamate + Oxaloacetate → alpha-Ketoglutarate, 2-Oxoglutarate + Aspartate in the chloroplast. L-Aspartate:2-oxoglutarate aminotransferase (reversible) (EC 2.6.1.1), encoded by ATN13_4G39090.

Subsystem: MetaCyc:L-aspartate biosynthesis